De Novo Triacylglycerol Biosynthesis TG(14:1(9Z)/14:0/22:1(13Z)) (SMP0154170, PW155839)

Organism: Bos taurus
Category: Metabolite Pathway / Metabolic
Propagated by homology from SMP0020645

Description:
A triglyceride (TG, triacylglycerol, TAG, or triacylglyceride) is an ester derived from glycerol and three fatty acids. Triglycerides are the main constituents of body fat in humans and other animals, as well as vegetable fat. They are also present in the blood to enable the bidirectional transference of adipose fat and blood glucose from the liver, and are a major component of human skin oils. (Wikipedia) De novo biosynthesis of triglycerides is also known as the phosphatidic acid pathway, and it is mainly associated with the liver and adipose tissue. All membrane-localized enzymes are coloured dark green in the image. First, dihydroxyacetone phosphate (or glycerone phosphate) from glycolysis is used by the cytosolic enzyme glycerol-3-phosphate dehydrogenase [NAD(+)] to synthesize sn-glycerol 3-phosphate. Second, the mitochondrial outer membrane enzyme glycerol-3-phosphate acyltransferase esterifies an acyl-group to the sn-1 position of sn-glycerol 3-phosphate to form 1-acyl-sn-glycerol 3-phosphate (lysophosphatidic acid or LPA). The next three steps are localized to the endoplasmic reticulum membrane. The enzyme 1-acyl-sn-glycerol-3-phosphate acyltransferase converts LPA into phosphatidic acid (1,2-diacyl-sn-glycerol 3-phosphate) by esterifying an acyl-group to the sn-2 position of the glycerol backbone. Next, magnesium-dependent phosphatidate phosphatase catalyzes the conversion of phosphatidic acid into diacylglycerol. Last, the enzyme diacylglycerol O-acyltransferase synthesizes triacylglycerol from diacylglycerol and a fatty acyl-CoA.

Reactions among these elements:
1. Dihydroxyacetone phosphate + NADH => Glycerol 3-phosphate + NAD; catalysed by Glycerol-3-phosphate dehydrogenase [NAD(+)], cytoplasmic (GPD1)
2. Myristoleoyl-CoA + Glycerol 3-phosphate => Coenzyme A + LysoPA(14:1(9Z)/0:0); catalysed by Glycerol-3-phosphate acyltransferase (GNPAT)
3. LysoPA(14:1(9Z)/0:0) + Tetradecanoyl-CoA  => Coenzyme A + PA(14:1(9Z)/14:0); catalysed by 1-Acyl-sn-glycerol-3-phosphate acyltransferase
4. PA(14:1(9Z)/14:0) + Water => DG(14:1(9Z)/14:0/0:0) + Phosphate; catalysed by Phosphatidate phosphatase
5. DG(14:1(9Z)/14:0/0:0) + Erucoyl-CoA => TG(14:1(9Z)/14:0/22:1(13Z)) + Coenzyme A; catalysed by Diacylglycerol O-acyltransferase

Proteins:
Glycerol-3-phosphate dehydrogenase [NAD(+)], cytoplasmic (GPD1, Q5EA88)

Metabolites:
Coenzyme A; DG(14:1(9Z)/14:0/0:0); Dihydroxyacetone phosphate; Erucoyl-CoA; Glycerol 3-phosphate; Hydrogen Ion; LysoPA(14:1(9Z)/0:0); Myristoleoyl-CoA; NAD; NADH; PA(14:1(9Z)/14:0); Phosphate; Tetradecanoyl-CoA ; TG(14:1(9Z)/14:0/22:1(13Z)); Water

References:
PMID 16305752, PMID 16276094, PMID 11860120, PMID 19393038, PMID 11827942, PMID 12077321